KBase model GCF_001562115.1: Pyrimidine metabolism
Organism: Alteromonas stellipolaris
40 reactions and 31 genes.
The model file names no subsystems; reactions are grouped by the subsystem or pathway that their identifiers have in BiGG, VMH, KEGG or MetaCyc, so a group may be only a fragment of its pathway.

1. ATP:CMP phosphotransferase (rxn00364_c0), EC 2.7.4.14, 2.7.4.25
   ATP + CMP + H+ <-> ADP + CDP  (cytosol)
   Genes: AVL57_RS05575
   KEGG R00512

2. 2'-Deoxycytidine diphosphate:oxidized-thioredoxin 2'-oxidoreductase (rxn06076_c0), EC 1.17.4.1
   CDP + trdrd -> H2O + dCDP + trdox  (cytosol)
   Genes: AVL57_RS05605 or AVL57_RS05600
   KEGG R02024

3. ATP:dCDP phosphotransferase (rxn01673_c0), EC 2.7.4.6
   ATP + dCDP <-> ADP + dCTP  (cytosol)
   Genes: AVL57_RS13440
   KEGG R02326

4. dCTP aminohydrolase (rxn01672_c0), EC 3.5.4.13
   H2O + H+ + dCTP -> NH3 + dUTP  (cytosol)
   Genes: AVL57_RS12075
   KEGG R02325

5. ATP:dUDP phosphotransferase (rxn01678_c0), EC 2.7.4.6
   ATP + dUDP <-> ADP + dUTP  (cytosol)
   Genes: AVL57_RS13440
   KEGG R02331

6. ATP:dCMP phosphotransferase (rxn01219_c0), EC 2.7.4.14, 2.7.4.25
   ATP + H+ + dCMP <-> ADP + dCDP  (cytosol)
   Genes: AVL57_RS05575
   KEGG R01665

7. NADPH:oxidized-thioredoxin oxidoreductase (rxn05289_c0), EC 1.6.4.5, 1.8.1.9
   NADPH + H+ + trdox <-> NADP + trdrd  (cytosol)
   Genes: AVL57_RS06450 and AVL57_RS05895
   KEGG R02016

8. 2'-Deoxyuridine 5'-diphosphate:oxidized-thioredoxin 2'-oxidoreductase (rxn06075_c0), EC 1.17.4.1
   UDP + trdrd -> H2O + dUDP + trdox  (cytosol)
   Genes: AVL57_RS05605 or AVL57_RS05600
   KEGG R02018

9. ATP:CDP phosphotransferase (rxn00409_c0), EC 2.7.4.6
   ATP + CDP <-> ADP + CTP  (cytosol)
   Genes: AVL57_RS13440
   KEGG R00570

10. UTP:ammonia ligase(ADP-forming) (rxn00410_c0), EC 6.3.4.2
   ATP + NH3 + UTP <-> ADP + Phosphate + CTP + 2 H+  (cytosol)
   Genes: AVL57_RS04505
   KEGG R00571

11. CTP aminohydrolase (rxn00407_c0), EC 3.5.4.13
   H2O + CTP + H+ -> NH3 + UTP  (cytosol)
   Genes: AVL57_RS12075
   KEGG R00568

12. UTP:L-glutamine amido-ligase (ADP-forming) (rxn00412_c0), EC 6.3.4.2
   H2O + ATP + L-Glutamine + UTP -> ADP + Phosphate + L-Glutamate + CTP + 2 H+  (cytosol)
   Genes: AVL57_RS04505
   KEGG R00573

13. UTP:cytidine 5'-phosphotransferase (rxn00368_c0), EC 2.7.1.48
   UTP + Cytidine <-> UDP + CMP + H+  (cytosol)
   Genes: AVL57_RS17055
   KEGG R00516

14. ATP:UDP phosphotransferase (rxn00117_c0), EC 2.7.4.6
   ATP + UDP <-> ADP + UTP  (cytosol)
   Genes: AVL57_RS13440
   KEGG R00156

15. Orotidine-5'-phosphate:diphosphate phospho-alpha-D-ribosyl-transferase (rxn01362_c0), EC 2.4.2.10
   PRPP + Orotate -> PPi + H+ + Orotidylic acid  (cytosol)
   Genes: AVL57_RS19550
   KEGG R01870

16. orotidine-5'-phosphate carboxy-lyase (UMP-forming) (rxn00710_c0), EC 4.1.1.23
   H+ + Orotidylic acid -> CO2 + UMP  (cytosol)
   Genes: AVL57_RS05545
   KEGG R00965

17. GTP:uridine 5'-phosphotransferase (rxn00713_c0), EC 2.7.1.48
   GTP + Uridine <-> GDP + H+ + UMP  (cytosol)
   Genes: AVL57_RS17055
   KEGG R00968

18. ATP:uridine 5'-phosphotransferase (rxn00709_c0), EC 2.7.1.48
   ATP + Uridine <-> ADP + H+ + UMP  (cytosol)
   Genes: AVL57_RS17055
   KEGG R00964

19. ITP:uridine 5'-phosphotransferase (rxn00715_c0), EC 2.7.1.48
   ITP + Uridine <-> H+ + IDP + UMP  (cytosol)
   Genes: AVL57_RS17055
   KEGG R00970

20. ITP:cytidine 5'-phosphotransferase (rxn00707_c0), EC 2.7.1.48
   ITP + Cytidine <-> CMP + H+ + IDP  (cytosol)
   Genes: AVL57_RS05575
   KEGG R00962

21. (S)-Dihydroorotate amidohydrolase (rxn01465_c0), EC 3.5.2.3
   H2O + S-Dihydroorotate <-> H+ + N-Carbamoyl-L-aspartate  (cytosol)
   Genes: AVL57_RS18005
   KEGG R01993

22. GTP:cytidine 5'-phosphotransferase (rxn00369_c0), EC 2.7.1.-, 2.7.1.48
   GTP + Cytidine <-> GDP + CMP + H+  (cytosol)
   Genes: AVL57_RS17055
   KEGG R00517

23. uracil hydro-lyase (adding D-ribose 5-phosphate;pseudouridine-5'-phosphate-forming) (rxn00776_c0), EC 3.2.-.-, 4.2.1.70
   Uracil + ribose-5-phosphate -> H2O + Pseudouridine 5'-phosphate  (cytosol)
   Genes: (AVL57_RS12245 and AVL57_RS10890) or (AVL57_RS06490 and AVL57_RS02935 and AVL57_RS12905 and AVL57_RS08050 and AVL57_RS06825)
   KEGG R01055

24. UMP:diphosphate phospho-alpha-D-ribosyltransferase (rxn00711_c0), EC 2.4.2.9
   Uracil + PRPP -> PPi + H+ + UMP  (cytosol)
   Genes: AVL57_RS13875
   KEGG R00966

25. P1,P4-bis(5'-uridyl)-tetraphosphate uridylohydrolase (rxn00714_c0), EC 3.6.1.17
   H2O + UppppU -> UTP + H+ + UMP  (cytosol)
   Genes: AVL57_RS03510
   KEGG R00969

26. hydrogen-carbonate:L-glutamine amido-ligase (ADP-forming, carbamate-phosphorylating) (rxn00414_c0), EC 6.3.5.5
   H2O + 2 ATP + L-Glutamine + H2CO3 -> 2 ADP + Phosphate + L-Glutamate + 2 H+ + Carbamoylphosphate  (cytosol)
   Genes: AVL57_RS07915 and AVL57_RS07920
   KEGG R00575

27. Carbamoyl-phosphate:L-aspartate carbamoyltransferase (rxn01018_c0), EC 2.1.3.2
   L-Aspartate + Carbamoylphosphate -> Phosphate + H+ + N-Carbamoyl-L-aspartate  (cytosol)
   Genes: AVL57_RS01945
   KEGG R01397

28. ATP:cytidine 5'-phosphotransferase (rxn00365_c0), EC 2.7.1.-, 2.7.1.213, 2.7.1.48
   ATP + Cytidine <-> ADP + CMP + H+  (cytosol)
   Genes: AVL57_RS17055
   KEGG R00513

29. ATP:thymidine 5'-phosphotransferase (rxn01143_c0), EC 2.7.1.21
   ATP + Thymidine <-> ADP + H+ + dTMP  (cytosol)
   Genes: AVL57_RS13860
   KEGG R01567

30. ATP:dTMP phosphotransferase (rxn01513_c0), EC 2.7.4.12, 2.7.4.13, 2.7.4.9
   ATP + H+ + dTMP <-> ADP + dTDP  (cytosol)
   Genes: AVL57_RS06760
   KEGG R02094

31. ATP:dTDP phosphotransferase (rxn01512_c0), EC 2.7.4.6
   ATP + dTDP <-> ADP + TTP  (cytosol)
   Genes: AVL57_RS13440
   KEGG R02093

32. Deoxycytidine aminohydrolase (rxn01800_c0), EC 3.5.4.14, 3.5.4.5
   H2O + H+ + Deoxycytidine -> NH3 + Deoxyuridine  (cytosol)
   Genes: AVL57_RS10525
   KEGG R02485

33. ATP:deoxyuridine 5'-phosphotransferase (rxn01518_c0), EC 2.7.1.21
   ATP + Deoxyuridine <-> ADP + H+ + dUMP  (cytosol)
   Genes: AVL57_RS13860
   KEGG R02099

34. 2'-Deoxyuridine 5'-monophosphate phosphohydrolase (rxn01521_c0), EC 3.1.3.5
   H2O + dUMP -> Phosphate + Deoxyuridine  (cytosol)
   Genes: AVL57_RS02795
   KEGG R02102

35. 5,10-Methylenetetrahydrofolate:dUMP C-methyltransferase (rxn01520_c0), EC 2.1.1.45
   5-10-Methylenetetrahydrofolate + dUMP -> dTMP + Dihydrofolate  (cytosol)
   Genes: AVL57_RS02900
   KEGG R02101

36. 5,6-Dihydrouracil amidohydrolase (rxn01626_c0), EC 3.5.2.2
   H2O + Hydrouracil -> H+ + 3-Ureidopropanoate  (cytosol)
   Genes: AVL57_RS00765
   KEGG R02269

37. N-Carbamoyl-beta-alanine amidohydrolase (rxn00654_c0), EC 3.5.1.6
   H2O + 2 H+ + 3-Ureidopropanoate -> CO2 + NH3 + beta-Alanine  (cytosol)
   Genes: AVL57_RS00755
   KEGG R00905

38. Cytidine aminohydrolase (rxn01368_c0), EC 3.5.4.5
   H2O + H+ + Cytidine <-> NH3 + Uridine  (cytosol)
   Genes: AVL57_RS10525
   KEGG R01878

39. 5,6-Dihydrothymine amidohydrolase (rxn02190_c0), EC 3.5.2.2
   H2O + Dihydrothymine -> H+ + 3-Ureidoisobutyrate  (cytosol)
   Genes: AVL57_RS00765
   KEGG R03055

40. 3-Ureidoisobutyrate amidohydrolase (rxn03188_c0), EC 3.5.1.6
   H2O + 2 H+ + 3-Ureidoisobutyrate -> CO2 + NH3 + 3-Aminoisobutanoate  (cytosol)
   Genes: AVL57_RS00755
   KEGG R04666

Genes: AVL57_RS05575, AVL57_RS13440, AVL57_RS00755, AVL57_RS05545, AVL57_RS19550, AVL57_RS18005, AVL57_RS17055, AVL57_RS13860, AVL57_RS12245, AVL57_RS10890, AVL57_RS06490, AVL57_RS02935, AVL57_RS12905, AVL57_RS08050, AVL57_RS06825, AVL57_RS13875, AVL57_RS04505, AVL57_RS01945, AVL57_RS03510, AVL57_RS12075, AVL57_RS07915, AVL57_RS07920, AVL57_RS10525, AVL57_RS00765, AVL57_RS05605, AVL57_RS05600, AVL57_RS02795, AVL57_RS06760, AVL57_RS06450, AVL57_RS05895, AVL57_RS02900